AGORA2 Coprococcus nov ERR1203948: genome-scale metabolic model of Coprococcus nov ERR1203948 (version 2.01)
AGORA2 reconstructs the metabolism of human-associated microbes: drafts from KBase/ModelSEED refined with the DEMETER pipeline (Heinken et al. 2023, PMID 36658342).

The model has 1036 reactions, 973 metabolites and 694 genes. Metabolites by compartment: cytosol 868, extracellular space 105.

Subsystems (reactions, genes):
- Glycerophospholipid metabolism: 178, 22
- Exchange/demand reaction: 115, 124
- Transport, extracellular: 110, 98
- Fatty acid synthesis: 89, 7
- Nucleotide interconversion: 41, 21
- Cell wall biosynthesis: 30, 19
- Glycolysis/gluconeogenesis: 25, 31
- Valine, leucine, and isoleucine metabolism: 23, 20
- Vitamin B12 metabolism: 22, 14
- Starch and sucrose metabolism: 21, 13
- Folate metabolism: 20, 12
- Peptide metabolism: 18, 6
- Glycine, serine, alanine, and threonine metabolism: 18, 21
- Methionine and cysteine metabolism: 17, 21
- Pentose phosphate pathway: 16, 18
- Arginine and proline metabolism: 15, 23
- NAD metabolism: 15, 10
- Pyruvate metabolism: 14, 20
- Terpenoid backbone biosynthesis: 14, 10
- Ubiquinone and other terpenoid-quinone biosynthesis: 13, 0
- Pyrimidine synthesis: 12, 19
- CoA synthesis: 11, 9
- Purine synthesis: 11, 10
- Histidine metabolism: 11, 11
- Purine catabolism: 10, 7
- Phenylalanine metabolism: 10, 13
- Aminosugar metabolism: 9, 9
- Vitamin B2 metabolism: 9, 11
- Citric acid cycle: 9, 8
- Fatty acid oxidation: 8, 5
- Thiamine metabolism: 8, 11
- Vitamin B6 metabolism: 7, 5
- Alanine and aspartate metabolism: 7, 8
- Glutamate metabolism: 7, 11
- Plant polysaccharide degradation: 6, 7
- Pyrimidine catabolism: 6, 6
- Glyoxylate and dicarboxylate metabolism: 6, 9
- Pentose and glucuronate interconversions: 5, 4
- Fructose and mannose metabolism: 5, 10
- Lysine metabolism: 4, 3
- Beta-alanine metabolism: 4, 2
- Tryptophan metabolism: 4, 3
- Urea cycle: 4, 3
- Butanoate metabolism: 4, 4
- Nucleotide salvage pathway: 4, 3
- Cholesterol metabolism: 4, 4
- Galactose metabolism: 4, 9
- Unassigned: 4, 5
- Reactions with no subsystem: 3, 15
- Propanoate metabolism: 3, 4
- Tyrosine metabolism: 3, 5
- Glutathione metabolism: 2, 6
- Biotin metabolism: 2, 4
- Nucleotide sugar metabolism: 2, 4
- Lipopolysaccharide biosynthesis: 2, 3
- Benzoate degradation: 1, 2
- Heme synthesis: 1, 1
- tRNA Charging: 1, 1
- Tetrahydrobiopterin metabolism: 1, 1
- Miscellaneous: 1, 1
- Squalene and cholesterol synthesis: 1, 1
- Oxidative phosphorylation: 1, 1
- Others: 1, 1
- Lipoate metabolism: 1, 1
- Selenoamino acid metabolism: 1, 1
- ROS detoxification: 1, 3
- Sulfur metabolism: 1, 1